Cardiolipin Biosynthesis CL(a-15:0/17:0/i-21:0/i-22:0) (SMP0224611)

Organism: Homo sapiens
Category: Metabolite Pathway / Metabolic

Summary:
Cardiolipin (CL) is an important component of the inner mitochondrial membrane where it constitutes about 20% of the total lipid composition. It is essential for the optimal function of numerous enzymes that are involved in mitochondrial energy metabolism (Wikipedia). Cardiolipin biosynthesis occurs mainly in the mitochondria, but there also exists an alternative synthesis route for CDP-diacylglycerol that takes place in the endoplasmic reticulum. This second route may supplement this pathway. All membrane-localized enzymes are coloured dark green in the image. First, dihydroxyacetone phosphate (or glycerone phosphate) from glycolysis is used by the cytosolic enzyme glycerol-3-phosphate dehydrogenase [NAD(+)] to synthesize sn-glycerol 3-phosphate. Second, the mitochondrial outer membrane enzyme glycerol-3-phosphate acyltransferase esterifies an acyl-group to the sn-1 position of sn-glycerol 3-phosphate to form 1-acyl-sn-glycerol 3-phosphate (lysophosphatidic acid or LPA). Third, the enzyme 1-acyl-sn-glycerol-3-phosphate acyltransferase converts LPA into phosphatidic acid (PA or 1,2-diacyl-sn-glycerol 3-phosphate) by esterifying an acyl-group to the sn-2 position of the glycerol backbone. PA is then transferred to the inner mitochondrial membrane to continue cardiolipin synthesis. Fourth, magnesium-dependent phosphatidate cytidylyltransferase catalyzes the conversion of PA into CDP-diacylglycerol. Fifth, CDP-diacylglycerol--glycerol-3-phosphate 3-phosphatidyltransferase synthesizes phosphatidylglycerophosphate (PGP). Sixth, phosphatidylglycerophosphatase and protein-tyrosine phosphatase dephosphorylates PGP to form phosphatidylglycerol (PG). Last, cardiolipin synthase catalyzes the synthesis of cardiolipin by transferring a phosphatidyl group from a second CDP-diacylglycerol to PG. It requires a divalent metal cation cofactor.

Proteins:
Glycerol-3-phosphate dehydrogenase [NAD(+)], cytoplasmic (GPD1, P21695); 1-Acyl-sn-glycerol-3-phosphate acyltransferase epsilon (AGPAT5, Q9NUQ2); Phosphatidate cytidylyltransferase 2 (CDS2, O95674); CDP-diacylglycerol--glycerol-3-phosphate 3-phosphatidyltransferase, mitochondrial (PGS1, Q32NB8); Phosphatidylglycerophosphatase and protein-tyrosine phosphatase 1 (PTPMT1, Q8WUK0); Cardiolipin synthase (CRLS1, Q9UJA2); Glycerol-3-phosphate acyltransferase

Genes in the diagram:
GPAM

Metabolites:
Anteisopentadecanoyl-CoA; CDP-DG(i-21:0/i-22:0); Coenzyme A; Cytidine monophosphate; Cytidine triphosphate; Dihydroxyacetone phosphate; Glycerol 3-phosphate; Heptadecanoyl-CoA; Hydrogen Ion; NAD; NADH; PG(16:0/16:0); Phosphate; Pyrophosphate; Water

Reactions among these elements:
1. Dihydroxyacetone phosphate + NADH => Glycerol 3-phosphate + NAD; catalyst: Glycerol-3-phosphate dehydrogenase [NAD(+)], cytoplasmic (GPD1)

References:
PMID 16678169, PMID 21173190, PMID 22409430, PMID 16460752, PMID 24549054, PMID 7772607, PMID 14702039, PMID 17974005